Metabolic pathways - Cupriavidus sp. Agwp_2 (part 5 of 9)
KEGG pathway cupa01100
Organism: Cupriavidus sp. Agwp_2 (Prokaryotes > Bacteria > Betaproteobacteria > Cupriavidus)
The steps and any description are KEGG's general ones. This genome's genes are matched to them by orthology.

## Methylaspartate cycle (module M00740, partly present)
Step 6: 2-Oxoglutarate <=> L-Glutamate. L-Glutamate + NADP+ + H2O <=> 2-Oxoglutarate + Ammonia + NADPH + H+ (R00248, EC 1.4.1.13, 1.4.1.3, 1.4.1.4). Catalysed by glutamate dehydrogenase (NAD(P)+): LPA45_02205; glutamate dehydrogenase (NADP+): gdhA (LPA45_29060); glutamate synthase (NADPH) large chain: LPA45_16185; glutamate synthase (NADPH) small chain: LPA45_16180.
Step 7: L-Glutamate <=> L-threo-3-Methylaspartate. Reaction R00262. No gene is listed for this step.
Step 8: L-threo-3-Methylaspartate <=> Mesaconate. Reaction R03696. No gene is listed for this step.
Step 9: Mesaconate <=> 2-Methylfumaryl-CoA. Reaction R10904. No gene is listed for this step.
Step 10: 2-Methylfumaryl-CoA <=> L-erythro-3-Methylmalyl-CoA. L-erythro-3-Methylmalyl-CoA <=> 2-Methylfumaryl-CoA + H2O (R05076, EC 4.2.1.148). Catalysed by 2-methylfumaryl-CoA hydratase: LPA45_22500.
Step 11: L-erythro-3-Methylmalyl-CoA <=> Glyoxylate. Reaction R00934. No gene is listed for this step.
Step 12: Glyoxylate + Acetyl-CoA <=> L-Malyl-CoA. Reaction R00473. No gene is listed for this step.
Step 13: L-Malyl-CoA <=> (S)-Malate. Reaction R10612. No gene is listed for this step.
Step 14: (S)-Malate <=> Oxaloacetate. Reaction R00342 (LPA45_12145), as in step 10 of module M00009.

## Phenylacetate degradation, phenylaxetate => acetyl-CoA/succinyl-CoA (module M00878, partly present)
Step 1: Phenylacetic acid <=> Phenylacetyl-CoA. ATP + Phenylacetic acid + CoA <=> AMP + Diphosphate + Phenylacetyl-CoA (R02539, EC 6.2.1.30). Catalysed by phenylacetate-CoA ligase: paaF (LPA45_15490), paaF (LPA45_29230).
Step 2: Phenylacetyl-CoA <=> 2-(1,2-Epoxy-1,2-dihydrophenyl)acetyl-CoA. Phenylacetyl-CoA + Oxygen + NADPH + H+ <=> 2-(1,2-Epoxy-1,2-dihydrophenyl)acetyl-CoA + H2O + NADP+ (R09838, EC 1.14.13.149). Catalysed by ring-1,2-phenylacetyl-CoA epoxidase subunit PaaA: paaA (LPA45_16630), paaA (LPA45_29200); ring-1,2-phenylacetyl-CoA epoxidase subunit PaaB: paaB (LPA45_16635), paaB (LPA45_29205); ring-1,2-phenylacetyl-CoA epoxidase subunit PaaC: paaC (LPA45_16640), paaC (LPA45_29210); ring-1,2-phenylacetyl-CoA epoxidase subunit PaaD: paaJ (LPA45_16645), paaJ (LPA45_29215); ring-1,2-phenylacetyl-CoA epoxidase subunit PaaE: paaK (LPA45_16650), paaK (LPA45_29220).
Step 3: 2-(1,2-Epoxy-1,2-dihydrophenyl)acetyl-CoA <=> 2-Oxepin-2(3H)-ylideneacetyl-CoA (R09837, EC 5.3.3.18). Catalysed by 2-(1,2-epoxy-1,2-dihydrophenyl)acetyl-CoA isomerase: paaG (LPA45_15480), LPA45_16995.
Step 4: 2-Oxepin-2(3H)-ylideneacetyl-CoA <=> 3-Oxo-5,6-dehydrosuberyl-CoA semialdehyde. Reaction R09836. No gene is listed for this step.
Step 5: 3-Oxo-5,6-dehydrosuberyl-CoA semialdehyde <=> 3-Oxo-5,6-dehydrosuberyl-CoA. Reaction R09820. No gene is listed for this step.
Step 6: 3-Oxo-5,6-dehydrosuberyl-CoA <=> 5-Carboxy-2-pentenoyl-CoA. 3-Oxo-5,6-dehydrosuberyl-CoA + CoA <=> 5-Carboxy-2-pentenoyl-CoA + Acetyl-CoA (R09839, EC 2.3.1.223). Catalysed by 2-(1,2-epoxy-1,2-dihydrophenyl)acetyl-CoA isomerase: paaG, LPA45_16995.
Step 7: 5-Carboxy-2-pentenoyl-CoA <=> (3S)-3-Hydroxyadipyl-CoA. 5-Carboxy-2-pentenoyl-CoA + H2O <=> (3S)-3-Hydroxyadipyl-CoA (R06942, EC 4.2.1.17). Catalysed by enoyl-CoA hydratase: LPA45_15460.
Step 8: (3S)-3-Hydroxyadipyl-CoA <=> 3-Oxoadipyl-CoA. (3S)-3-Hydroxyadipyl-CoA + NAD+ <=> 3-Oxoadipyl-CoA + NADH + H+ (R06941, EC 1.1.1.157). Catalysed by 3-hydroxybutyryl-CoA dehydrogenase: LPA45_01205, LPA45_05025, LPA45_17910.
Step 9: 3-Oxoadipyl-CoA <=> Succinyl-CoA. Succinyl-CoA + Acetyl-CoA <=> CoA + 3-Oxoadipyl-CoA (R00829, EC 2.3.1.16). Catalysed by acetyl-CoA acyltransferase: LPA45_02170, LPA45_06850, LPA45_08605, LPA45_23515, LPA45_23930, LPA45_23960.

## De novo pyrimidine biosynthesis, glutamine (+ PRPP) => UMP (module M00051, partly present)
Step 1: L-Glutamine <=> Carbamoyl phosphate. Reaction R00575 (carB, carA), as in step 2 of module M00978.
Step 2: Carbamoyl phosphate <=> N-Carbamoyl-L-aspartate. Carbamoyl phosphate + L-Aspartate <=> Orthophosphate + N-Carbamoyl-L-aspartate (R01397, EC 2.1.3.2). Catalysed by aspartate carbamoyltransferase catalytic subunit: LPA45_13465.
Step 3: N-Carbamoyl-L-aspartate <=> (S)-Dihydroorotate. (S)-Dihydroorotate + H2O <=> N-Carbamoyl-L-aspartate (R01993, EC 3.5.2.3). Catalysed by dihydroorotase: pyrC (LPA45_02245), LPA45_13460.
Step 4: (S)-Dihydroorotate <=> Orotate. (S)-Dihydroorotate + Quinone <=> Orotate + Hydroquinone (R01868, EC 1.3.5.2). Catalysed by dihydroorotate dehydrogenase: LPA45_06305.
Step 5: Orotate + 5-Phospho-alpha-D-ribose 1-diphosphate <=> Orotidine 5'-phosphate. Orotidine 5'-phosphate + Diphosphate <=> Orotate + 5-Phospho-alpha-D-ribose 1-diphosphate (R01870, EC 2.4.2.10). Catalysed by orotate phosphoribosyltransferase: pyrE (LPA45_00905).
Step 6: Orotidine 5'-phosphate <=> UMP. Orotidine 5'-phosphate <=> UMP + CO2 (R00965, EC 4.1.1.23). Catalysed by orotidine-5'-phosphate decarboxylase: pyrF (LPA45_14660).

## Denitrification, nitrate => nitrogen (module M00529, partly present)
Step 1: Nitrate <=> Nitrite. Reaction R00798 (LPA45_28075, narH, LPA45_23450, narI, napA, LPA45_23185), as in step 1 of module M00530.
- Alternative to step 1: Nitrate <=> Nitrite. Reaction R03071 (napA), as in step 1 of module M00530.
Step 2: Nitrite <=> Nitric oxide. Nitric oxide + H2O + Ferricytochrome c <=> Nitrite + Ferrocytochrome c + H+ (R00783, EC 1.7.2.1). Catalysed by nitrite reductase (NO-forming) / hydroxylamine reductase: LPA45_28025. Alternatively: Nitric oxide + H2O + Oxidized azurin <=> Nitrite + Reduced azurin + H+ (R00785, EC 1.7.2.1). Catalysed by nitrite reductase (NO-forming) / hydroxylamine reductase: LPA45_28025.
Step 3: Nitric oxide <=> Nitrous oxide. 2 Nitric oxide + 2 Ferrocytochrome c + 2 H+ <=> Nitrous oxide + 2 Ferricytochrome c + H2O (R00294, EC 1.7.2.5). Catalysed by nitric oxide reductase subunit B: LPA45_27210.
Step 4: Nitrous oxide <=> Nitrogen. Nitrogen + 2 Ferricytochrome c + H2O <=> Nitrous oxide + 2 Ferrocytochrome c + 2 H+ (R02804, EC 1.7.2.4). Catalysed by nitrous-oxide reductase: LPA45_05105.

## Trans-cinnamate degradation, trans-cinnamate => acetyl-CoA (module M00545, partly present)
Step 1: trans-Cinnamate <=> cis-3-(3-Carboxyethenyl)-3,5-cyclohexadiene-1,2-diol. trans-Cinnamate + Oxygen + NADH + H+ <=> cis-3-(3-Carboxyethenyl)-3,5-cyclohexadiene-1,2-diol + NAD+ (R06783, EC 1.14.12.19). Catalysed by 3-phenylpropionate/trans-cinnamate dioxygenase ferredoxin reductase component: LPA45_27330.
Step 2: cis-3-(3-Carboxyethenyl)-3,5-cyclohexadiene-1,2-diol <=> trans-2,3-Dihydroxycinnamate. Reaction R06785. No gene is listed for this step.
Step 3: From the substrate of step 1: trans-Cinnamate <=> trans-3-Hydroxycinnamate. Reaction R06781. No gene is listed for this step.
Step 4: trans-3-Hydroxycinnamate <=> trans-2,3-Dihydroxycinnamate. trans-3-Hydroxycinnamate + Oxygen + NADH + H+ <=> trans-2,3-Dihydroxycinnamate + H2O + NAD+ (R06787, EC 1.14.13.127). Catalysed by 3-(3-hydroxy-phenyl)propionate hydroxylase: LPA45_18255, LPA45_24625, LPA45_26305.
Step 5: trans-2,3-Dihydroxycinnamate <=> 2-Hydroxy-6-ketononatrienedioate. trans-2,3-Dihydroxycinnamate + Oxygen <=> 2-Hydroxy-6-ketononatrienedioate (R06788, EC 1.13.11.16). Catalysed by 2,3-dihydroxyphenylpropionate 1,2-dioxygenase: LPA45_24630.
Step 6: 2-Hydroxy-6-ketononatrienedioate <=> 2-Hydroxy-2,4-pentadienoate. Reaction R06789. No gene is listed for this step.
Step 7: 2-Hydroxy-2,4-pentadienoate <=> 4-Hydroxy-2-oxopentanoate. Reaction R02601 (dmpE), as in step 5 of module M00569.
Step 8: 4-Hydroxy-2-oxopentanoate <=> Acetaldehyde. Reaction R00750 (dmpG), as in step 6 of module M00569.
Step 9: Acetaldehyde <=> Acetyl-CoA. Reaction R00228 (LPA45_24420, LPA45_24645), as in step 7 of module M00569.

## NAD biosynthesis, tryptophan => quinolinate => NAD (module M00912, partly present)
Step 1: L-Tryptophan <=> L-Formylkynurenine. L-Tryptophan + Oxygen <=> L-Formylkynurenine (R00678, EC 1.13.11.11). Catalysed by tryptophan 2,3-dioxygenase: kynA (LPA45_12965).
Step 2: L-Formylkynurenine <=> L-Kynurenine. L-Formylkynurenine + H2O <=> Formate + L-Kynurenine (R01959, EC 3.5.1.9). Catalysed by arylformamidase: kynB (LPA45_12955).
Step 3: L-Kynurenine <=> 3-Hydroxy-L-kynurenine. Reaction R01960. No gene is listed for this step.
Step 4: 3-Hydroxy-L-kynurenine <=> 3-Hydroxyanthranilate. 3-Hydroxy-L-kynurenine + H2O <=> 3-Hydroxyanthranilate + L-Alanine (R02668, EC 3.7.1.3). Catalysed by kynureninase: kynU (LPA45_12960).
Step 5: 3-Hydroxyanthranilate <=> 2-Amino-3-carboxymuconate semialdehyde. Reaction R02665. No gene is listed for this step.
Step 6: 2-Amino-3-carboxymuconate semialdehyde <=> Quinolinate. Quinolinate + H2O <=> 2-Amino-3-carboxymuconate semialdehyde (R04293). Non-enzymatic.
Step 7: Quinolinate <=> Nicotinate D-ribonucleotide. Reaction R03348 (nadC), as in step 3 of module M00115.
Step 8: Nicotinate D-ribonucleotide <=> Deamino-NAD+. Reaction R03005 (LPA45_04130), as in step 4 of module M00115.
Step 9: Deamino-NAD+ <=> NAD+. Reaction R00257 (LPA45_03650), as in step 5 of module M00115.

## Thiamine biosynthesis, prokaryotes, AIR (+ DXP/glycine) => TMP/TPP (module M00895, partly present)
Step 1: Sulfur-carrier protein <=> Adenylyl-[sulfur-carrier protein]. Reaction R07459. No gene is listed for this step.
Step 2: Adenylyl-[sulfur-carrier protein] <=> Thiocarboxy-[sulfur-carrier protein]. Reaction R07461. No gene is listed for this step.
Step 3: New starting compound: Glycine <=> Iminoglycine. Glycine + Oxygen <=> Iminoglycine + Hydrogen peroxide (R07463, EC 1.4.3.19). Catalysed by glycine oxidase: LPA45_00960.
Step 4: 1-Deoxy-D-xylulose 5-phosphate + Iminoglycine + Thiocarboxy-[sulfur-carrier protein] <=> 2-[(2R,5Z)-2-Carboxy-4-methylthiazol-5(2H)-ylidene]ethyl phosphate. 1-Deoxy-D-xylulose 5-phosphate + Iminoglycine + Thiocarboxy-[sulfur-carrier protein] <=> 2-[(2R,5Z)-2-Carboxy-4-methylthiazol-5(2H)-ylidene]ethyl phosphate + Sulfur-carrier protein + 2 H2O (R10247, EC 2.8.1.10). Catalysed by thiazole synthase: LPA45_00970.
Step 5: 2-[(2R,5Z)-2-Carboxy-4-methylthiazol-5(2H)-ylidene]ethyl phosphate <=> 2-(2-Carboxy-4-methylthiazol-5-yl)ethyl phosphate. Reaction R09977. No gene is listed for this step.
Step 6: New starting compound: Aminoimidazole ribotide <=> 4-Amino-2-methyl-5-(phosphooxymethyl)pyrimidine. Aminoimidazole ribotide + S-Adenosyl-L-methionine <=> 4-Amino-2-methyl-5-(phosphooxymethyl)pyrimidine + 5'-Deoxyadenosine + L-Methionine + Formate + CO (R03472, EC 4.1.99.17). Catalysed by phosphomethylpyrimidine synthase: thiC (LPA45_00955).
Step 7: 4-Amino-2-methyl-5-(phosphooxymethyl)pyrimidine <=> 4-Amino-5-hydroxymethyl-2-methylpyrimidine diphosphate. ATP + 4-Amino-2-methyl-5-(phosphooxymethyl)pyrimidine <=> ADP + 4-Amino-5-hydroxymethyl-2-methylpyrimidine diphosphate (R04509, EC 2.7.4.7). Catalysed by hydroxymethylpyrimidine/phosphomethylpyrimidine kinase: thiD (LPA45_00990).
Step 8: 4-Amino-5-hydroxymethyl-2-methylpyrimidine diphosphate + 2-(2-Carboxy-4-methylthiazol-5-yl)ethyl phosphate <=> Thiamin monophosphate. 4-Amino-5-hydroxymethyl-2-methylpyrimidine diphosphate + 2-(2-Carboxy-4-methylthiazol-5-yl)ethyl phosphate <=> Thiamin monophosphate + Diphosphate + CO2 (R10712, EC 2.5.1.3). Catalysed by thiamine-phosphate pyrophosphorylase: LPA45_00975.
Step 9: Thiamin monophosphate <=> Thiamin diphosphate. ATP + Thiamin monophosphate <=> ADP + Thiamin diphosphate (R00617, EC 2.7.4.16). Catalysed by thiamine-monophosphate kinase: thiL (LPA45_14645).

## Coenzyme A biosynthesis, pantothenate => CoA (module M00120, partly present)
Step 1: Pantothenate <=> D-4'-Phosphopantothenate. ATP + Pantothenate <=> ADP + D-4'-Phosphopantothenate (R03018, EC 2.7.1.33). Catalysed by type III pantothenate kinase: LPA45_00470.
Step 2: D-4'-Phosphopantothenate <=> (R)-4'-Phosphopantothenoyl-L-cysteine. CTP + D-4'-Phosphopantothenate + L-Cysteine <=> CMP + Diphosphate + (R)-4'-Phosphopantothenoyl-L-cysteine (R04231, EC 6.3.2.5). Catalysed by phosphopantothenoylcysteine decarboxylase / phosphopantothenate---cysteine ligase: coaBC (LPA45_14115).
Step 3: (R)-4'-Phosphopantothenoyl-L-cysteine <=> Pantetheine 4'-phosphate. (R)-4'-Phosphopantothenoyl-L-cysteine <=> Pantetheine 4'-phosphate + CO2 (R03269, EC 4.1.1.36). Catalysed by phosphopantothenoylcysteine decarboxylase / phosphopantothenate---cysteine ligase: coaBC.
Step 4: Pantetheine 4'-phosphate <=> Dephospho-CoA. ATP + Pantetheine 4'-phosphate <=> Diphosphate + Dephospho-CoA (R03035, EC 2.7.7.3). Catalysed by pantetheine-phosphate adenylyltransferase: coaD (LPA45_01630).
Step 5: Dephospho-CoA <=> CoA. ATP + Dephospho-CoA <=> ADP + CoA (R00130, EC 2.7.1.24). Catalysed by dephospho-CoA kinase: coaE (LPA45_15210).

## Pyridoxal phosphate biosynthesis, erythrose-4P => pyridoxal-P (module M00124, partly present)
Step 1: D-Erythrose 4-phosphate <=> 4-Phospho-D-erythronate. Reaction R01825. No gene is listed for this step.
Step 2: 4-Phospho-D-erythronate <=> 2-Oxo-3-hydroxy-4-phosphobutanoate. Reaction R04210. No gene is listed for this step.
Step 3: 2-Oxo-3-hydroxy-4-phosphobutanoate <=> O-Phospho-4-hydroxy-L-threonine. O-Phospho-4-hydroxy-L-threonine + 2-Oxoglutarate <=> 2-Oxo-3-hydroxy-4-phosphobutanoate + L-Glutamate (R05085, EC 2.6.1.52). Catalysed by phosphoserine aminotransferase: serC.
Step 4: O-Phospho-4-hydroxy-L-threonine <=> 2-Amino-3-oxo-4-phosphonooxybutyrate. O-Phospho-4-hydroxy-L-threonine + NAD+ <=> 2-Amino-3-oxo-4-phosphonooxybutyrate + NADH + H+ (R05681, EC 1.1.1.262). Catalysed by 4-hydroxythreonine-4-phosphate dehydrogenase: pdxA (LPA45_02425), LPA45_25260.
Step 5: 2-Amino-3-oxo-4-phosphonooxybutyrate <=> 3-Amino-2-oxopropyl phosphate. 2-Amino-3-oxo-4-phosphonooxybutyrate <=> 3-Amino-2-oxopropyl phosphate + CO2 (R07406, EC 1.1.1.262). Catalysed by 4-hydroxythreonine-4-phosphate dehydrogenase: pdxA, LPA45_25260.
Step 6: 3-Amino-2-oxopropyl phosphate <=> Pyridoxine phosphate. 3-Amino-2-oxopropyl phosphate + 1-Deoxy-D-xylulose 5-phosphate <=> Pyridoxine phosphate + Orthophosphate + 2 H2O (R05838, EC 2.6.99.2). Catalysed by pyridoxine 5-phosphate synthase: pdxJ (LPA45_11745).
Step 7: Pyridoxine phosphate <=> Pyridoxal phosphate. Pyridoxine phosphate + Oxygen <=> Hydrogen peroxide + Pyridoxal phosphate (R00278, EC 1.4.3.5). Catalysed by pyridoxamine 5'-phosphate oxidase: pdxH (LPA45_12900).

## Purine degradation, xanthine => urea (module M00546, partly present)
Step 1: Xanthine <=> Urate. Reaction R02103 (xdhA, xdhB), as in step 7 of module M00958.
Step 2: Urate <=> 5-Hydroxyisourate. Urate + NADH + H+ + Oxygen <=> 5-Hydroxyisourate + NAD+ + H2O (R09514, EC 1.14.13.113). Catalysed by FAD-dependent urate hydroxylase: LPA45_07085.
Step 3: 5-Hydroxyisourate <=> 5-Hydroxy-2-oxo-4-ureido-2,5-dihydro-1H-imidazole-5-carboxylate. 5-Hydroxyisourate + H2O <=> 5-Hydroxy-2-oxo-4-ureido-2,5-dihydro-1H-imidazole-5-carboxylate (R06601, EC 3.5.2.17). Catalysed by 5-hydroxyisourate hydrolase: uraH (LPA45_04550), uraH (LPA45_20465).
Step 4: 5-Hydroxy-2-oxo-4-ureido-2,5-dihydro-1H-imidazole-5-carboxylate <=> (S)-Allantoin. 5-Hydroxy-2-oxo-4-ureido-2,5-dihydro-1H-imidazole-5-carboxylate <=> (S)-Allantoin + CO2 (R06604, EC 4.1.1.97). Catalysed by 2-oxo-4-hydroxy-4-carboxy-5-ureidoimidazoline decarboxylase: uraD (LPA45_04530), uraD (LPA45_20485).
Step 5: (S)-Allantoin <=> Allantoate. (S)-Allantoin + H2O <=> Allantoate (R02425, EC 3.5.2.5). Catalysed by allantoinase: puuE (LPA45_04535), puuE (LPA45_26590).
Step 6: Allantoate <=> Urea. Reaction R02422. No gene is listed for this step.

## Pyrimidine degradation, uracil => beta-alanine, thymine => 3-aminoisobutanoate (module M00046, partly present)
Step 1: Uracil <=> 5,6-Dihydrouracil. Reaction R00978 or R00977. No gene is listed for this step.
Step 2: 5,6-Dihydrouracil <=> 3-Ureidopropionate. 5,6-Dihydrouracil + H2O <=> 3-Ureidopropionate (R02269, EC 3.5.2.2). Catalysed by dihydropyrimidinase: hydA (LPA45_14255).
Step 3: 3-Ureidopropionate <=> beta-Alanine. 3-Ureidopropionate + H2O <=> beta-Alanine + CO2 + Ammonia (R00905, EC 3.5.1.6). Catalysed by beta-ureidopropionase / N-carbamoyl-L-amino-acid hydrolase: LPA45_06655, LPA45_22180, LPA45_22855.
Step 4: New starting compound: Thymine <=> (R)-5,6-Dihydrothymine. Reaction R01415 or R11026. No gene is listed for this step.
Step 5: (R)-5,6-Dihydrothymine <=> (R)-3-Ureidoisobutyrate. (R)-5,6-Dihydrothymine + H2O <=> (R)-3-Ureidoisobutyrate (R03055, EC 3.5.2.2). Catalysed by dihydropyrimidinase: hydA.
Step 6: (R)-3-Ureidoisobutyrate <=> (R)-3-Amino-2-methylpropanoate. (R)-3-Ureidoisobutyrate + H2O <=> (R)-3-Amino-2-methylpropanoate + CO2 + Ammonia (R04666, EC 3.5.1.6). Catalysed by beta-ureidopropionase / N-carbamoyl-L-amino-acid hydrolase: LPA45_06655, LPA45_22180, LPA45_22855.

## Pantothenate biosynthesis, valine/L-aspartate => pantothenate (module M00119, partly present)
Step 1: L-Valine <=> 3-Methyl-2-oxobutanoic acid. Reaction R01214 (LPA45_02715), as in step 5 of module M00019.
Step 2: 3-Methyl-2-oxobutanoic acid <=> 2-Dehydropantoate. 5,10-Methylenetetrahydrofolate + 3-Methyl-2-oxobutanoic acid + H2O <=> Tetrahydrofolate + 2-Dehydropantoate (R01226, EC 2.1.2.11). Catalysed by 3-methyl-2-oxobutanoate hydroxymethyltransferase: panB (LPA45_14300).
Step 3: 2-Dehydropantoate <=> (R)-Pantoate. (R)-Pantoate + NADP+ <=> 2-Dehydropantoate + NADPH + H+ (R02472, EC 1.1.1.169). Catalysed by 2-dehydropantoate 2-reductase: LPA45_07935, LPA45_29940.
Step 4: New starting compound: L-Aspartate <=> beta-Alanine. Reaction R00489. No gene is listed for this step.
Step 5: (R)-Pantoate + beta-Alanine <=> Pantothenate. ATP + (R)-Pantoate + beta-Alanine <=> AMP + Diphosphate + Pantothenate (R02473, EC 6.3.2.1). Catalysed by pantoate--beta-alanine ligase: panC (LPA45_13655).

## Trehalose biosynthesis, D-glucose-1P => trehalose (module M00565, partly present)
Step 1: D-Glucose 1-phosphate <=> ADP-glucose. Reaction R00948. No gene is listed for this step.
Step 2: ADP-glucose <=> Amylose. Reaction R02421. No gene is listed for this step.
Step 3: Amylose <=> Starch (R02110, EC 2.4.1.18). Catalysed by 1,4-alpha-glucan branching enzyme: glgB (LPA45_18170).
Step 4: Starch <=> Maltodextrin. Starch + n H2O <=> (n+1) Maltodextrin (R11261, EC 3.2.1.68). Catalysed by isoamylase: glgX (LPA45_18165).
Step 5: Maltodextrin <=> 1-alpha-D-[(1->4)-alpha-D-Glucosyl](n-1)-alpha-D-glucopyranoside (R01824, EC 5.4.99.15). Catalysed by (1->4)-alpha-D-glucan 1-alpha-D-glucosylmutase: treY (LPA45_18145).
Step 6: 1-alpha-D-[(1->4)-alpha-D-Glucosyl](n-1)-alpha-D-glucopyranoside <=> alpha,alpha-Trehalose. 1-alpha-D-[(1->4)-alpha-D-Glucosyl](n-1)-alpha-D-glucopyranoside + H2O <=> alpha,alpha-Trehalose + Maltodextrin (R11256, EC 3.2.1.141). Catalysed by maltooligosyltrehalose trehalohydrolase: treZ (LPA45_18150).

## GABA (gamma-Aminobutyrate) shunt (module M00027, partly present)
Step 1: L-Glutamate <=> 4-Aminobutanoate. Reaction R00261. No gene is listed for this step.
Step 2: 4-Aminobutanoate <=> Succinate semialdehyde. 4-Aminobutanoate + 2-Oxoglutarate <=> Succinate semialdehyde + L-Glutamate (R01648, EC 2.6.1.19). Catalysed by 4-aminobutyrate aminotransferase: gabT (LPA45_22205).
Step 3: Succinate semialdehyde <=> Succinate. Succinate semialdehyde + NAD+ + H2O <=> Succinate + NADH + H+ (R00713, EC 1.2.1.16). Catalysed by succinate-semialdehyde dehydrogenase / glutarate-semialdehyde dehydrogenase: gabD (LPA45_18300), LPA45_20995, gabD (LPA45_22200), LPA45_28785, LPA45_32730. Alternatively: Succinate semialdehyde + NADP+ + H2O <=> Succinate + NADPH + H+ (R00714, EC 1.2.1.16, 1.2.1.79). Catalysed by succinate-semialdehyde dehydrogenase / glutarate-semialdehyde dehydrogenase: gabD, LPA45_20995, LPA45_28785, LPA45_32730.

## Glucuronate degradation, glucuronate => pyruvate + glyceraldehyde-3P (module M00061, partly present)
Step 1: D-Glucuronate <=> D-Fructuronate. Reaction R01482. No gene is listed for this step.
Step 2: D-Fructuronate <=> D-Mannonate. Reaction R02454. No gene is listed for this step.
Step 3: D-Mannonate <=> 2-Dehydro-3-deoxy-D-gluconate. D-Mannonate <=> 2-Dehydro-3-deoxy-D-gluconate + H2O (R05606, EC 4.2.1.8). Catalysed by mannonate dehydratase: LPA45_15965.
Step 4: 2-Dehydro-3-deoxy-D-gluconate <=> 2-Dehydro-3-deoxy-6-phospho-D-gluconate. ATP + 2-Dehydro-3-deoxy-D-gluconate <=> ADP + 2-Dehydro-3-deoxy-6-phospho-D-gluconate (R01541, EC 2.7.1.45). Catalysed by 2-dehydro-3-deoxygluconokinase: LPA45_20830.
Step 5: 2-Dehydro-3-deoxy-6-phospho-D-gluconate <=> Pyruvate + D-Glyceraldehyde 3-phosphate. Reaction R05605 (LPA45_20825), as in step 4 of module M00008.

## CMP-KDO biosynthesis, ribulose-5P => CMP-KDO (module M00063, partly present)
Step 1: D-Ribulose 5-phosphate <=> D-Arabinose 5-phosphate. D-Arabinose 5-phosphate <=> D-Ribulose 5-phosphate (R01530, EC 5.3.1.13). Catalysed by arabinose-5-phosphate isomerase: LPA45_01745.
Step 2: D-Arabinose 5-phosphate <=> 3-Deoxy-D-manno-octulosonate 8-phosphate. 3-Deoxy-D-manno-octulosonate 8-phosphate + Orthophosphate <=> Phosphoenolpyruvate + D-Arabinose 5-phosphate + H2O (R03254, EC 2.5.1.55). Catalysed by 2-dehydro-3-deoxyphosphooctonate aldolase (KDO 8-P synthase): kdsA (LPA45_05460).
Step 3: 3-Deoxy-D-manno-octulosonate 8-phosphate <=> 3-Deoxy-D-manno-octulosonate. Reaction R03350. No gene is listed for this step.
Step 4: 3-Deoxy-D-manno-octulosonate <=> CMP-3-deoxy-D-manno-octulosonate. CTP + 3-Deoxy-D-manno-octulosonate <=> Diphosphate + CMP-3-deoxy-D-manno-octulosonate (R03351, EC 2.7.7.38). Catalysed by 3-deoxy-manno-octulosonate cytidylyltransferase (CMP-KDO synthetase): kdsB (LPA45_02935).

## C1-unit interconversion, prokaryotes (module M00140, partly present)
Step 1: Tetrahydrofolate <=> 5,10-Methylenetetrahydrofolate. Reaction R00945 (LPA45_13055), as in step 6 of module M00532.
Step 2: 5,10-Methylenetetrahydrofolate <=> 5,10-Methenyltetrahydrofolate. 5,10-Methylenetetrahydrofolate + NADP+ <=> 5,10-Methenyltetrahydrofolate + NADPH (R01220, EC 1.5.1.5). Catalysed by methylenetetrahydrofolate dehydrogenase (NADP+) / methenyltetrahydrofolate cyclohydrolase: folD (LPA45_06165).
Step 3: 5,10-Methenyltetrahydrofolate <=> 10-Formyltetrahydrofolate. 5,10-Methenyltetrahydrofolate + H2O <=> 10-Formyltetrahydrofolate + H+ (R01655, EC 3.5.4.9). Catalysed by methylenetetrahydrofolate dehydrogenase (NADP+) / methenyltetrahydrofolate cyclohydrolase: folD.
Step 4: 10-Formyltetrahydrofolate <=> Tetrahydrofolate. Reaction R00943. No gene is listed for this step.

## Isoleucine biosynthesis, pyruvate => 2-oxobutanoate (module M00535, partly present)
Step 1: Pyruvate <=> (R)-2-Methylmalate. Reaction R07399. No gene is listed for this step.
Step 2: (R)-2-Methylmalate <=> 2-Methylmaleate. (R)-2-Methylmalate <=> 2-Methylmaleate + H2O (R03896, EC 4.2.1.35). Catalysed by 3-isopropylmalate/(R)-2-methylmalate dehydratase large subunit: leuC, LPA45_08500; 3-isopropylmalate/(R)-2-methylmalate dehydratase small subunit: leuD, LPA45_25970.
Step 3: 2-Methylmaleate <=> D-erythro-3-Methylmalate. 2-Methylmaleate + H2O <=> D-erythro-3-Methylmalate (R03898, EC 4.2.1.35). Catalysed by 3-isopropylmalate/(R)-2-methylmalate dehydratase large subunit: leuC, LPA45_08500; 3-isopropylmalate/(R)-2-methylmalate dehydratase small subunit: leuD, LPA45_25970.
Step 4: D-erythro-3-Methylmalate <=> 2-Oxobutanoate. 2-Oxobutanoate + CO2 + NADH + H+ <=> D-erythro-3-Methylmalate + NAD+ (R00994, EC 1.1.1.85). Catalysed by 3-isopropylmalate dehydrogenase: leuB.

## Und-P-alpha-L-Ara4N biosynthesis, UDP-Glc => UDP-L-Ara4FN => Und-P-alpha-L-Ara4N (module M00761, partly present)
Step 1: UDP-glucose <=> UDP-glucuronate. UDP-glucose + H2O + 2 NAD+ <=> UDP-glucuronate + 2 NADH + 2 H+ (R00286, EC 1.1.1.22). Catalysed by UDPglucose 6-dehydrogenase: LPA45_03920.
Step 2: UDP-glucuronate <=> UDP-L-Ara4O. Reaction R07658. No gene is listed for this step.
Step 3: UDP-L-Ara4O <=> UDP-L-Ara4N. Reaction R07659. No gene is listed for this step.
Step 4: UDP-L-Ara4N <=> UDP-L-Ara4FN. Reaction R07660. No gene is listed for this step.
Step 5: UDP-L-Ara4FN <=> Undecaprenyl phosphate alpha-L-Ara4FN. UDP-L-Ara4FN + di-trans,poly-cis-Undecaprenyl phosphate <=> Undecaprenyl phosphate alpha-L-Ara4FN + UDP (R07661, EC 2.4.2.53). Catalysed by undecaprenyl-phosphate 4-deoxy-4-formamido-L-arabinose transferase: LPA45_17975.
Step 6: Undecaprenyl phosphate alpha-L-Ara4FN <=> Undecaprenyl phosphate alpha-L-Ara4N. Undecaprenyl phosphate alpha-L-Ara4FN + H2O <=> Undecaprenyl phosphate alpha-L-Ara4N + Formate (R07662, EC 3.5.1.-). Catalysed by undecaprenyl phosphate-alpha-L-ara4FN deformylase: LPA45_17960.

## Catechol ortho-cleavage, catechol => 3-oxoadipate (module M00568, partly present)
Step 1: Catechol <=> cis,cis-Muconate. Reaction R00817. No gene is listed for this step.
Step 2: cis,cis-Muconate <=> (S)-5-Oxo-2,5-dihydrofuran-2-acetate (R06989, EC 5.5.1.1). Catalysed by muconate cycloisomerase: LPA45_09650.
Step 3: (S)-5-Oxo-2,5-dihydrofuran-2-acetate <=> 2-Oxo-2,3-dihydrofuran-5-acetate (R06990, EC 5.3.3.4). Catalysed by muconolactone D-isomerase: catC (LPA45_09655).
Step 4: 2-Oxo-2,3-dihydrofuran-5-acetate <=> 3-Oxoadipate. 2-Oxo-2,3-dihydrofuran-5-acetate + H2O <=> 3-Oxoadipate (R02991, EC 3.1.1.24). Catalysed by 3-oxoadipate enol-lactonase: LPA45_00530, pcaD (LPA45_09660); 3-oxoadipate enol-lactonase / 4-carboxymuconolactone decarboxylase: pcaD (LPA45_27915).

## dTDP-L-Rha biosynthesis, Glc-1P => dTDP-L-Rha (module M00793, partly present)
Step 1: D-Glucose 1-phosphate <=> dTDP-glucose. dTTP + D-Glucose 1-phosphate <=> Diphosphate + dTDP-glucose (R02328, EC 2.7.7.24). Catalysed by glucose-1-phosphate thymidylyltransferase: rfbA (LPA45_13435).
Step 2: dTDP-glucose <=> dTDP-4-oxo-6-deoxy-D-glucose. dTDP-glucose <=> dTDP-4-oxo-6-deoxy-D-glucose + H2O (R06513, EC 4.2.1.46). Catalysed by dTDP-glucose 4,6-dehydratase: rfbB (LPA45_13445).
Step 3: dTDP-4-oxo-6-deoxy-D-glucose <=> dTDP-4-dehydro-beta-L-rhamnose. Reaction R06514. No gene is listed for this step.
Step 4: dTDP-4-dehydro-beta-L-rhamnose <=> dTDP-L-rhamnose. dTDP-L-rhamnose + NADP+ <=> dTDP-4-dehydro-beta-L-rhamnose + NADPH + H+ (R02777, EC 1.1.1.133). Catalysed by dTDP-4-dehydrorhamnose reductase: rfbD (LPA45_13440).

## Thiamine salvage pathway, HMP/HET => TMP (module M00899, partly present)
Step 1: 5-(2-Hydroxyethyl)-4-methylthiazole <=> 4-Methyl-5-(2-phosphooxyethyl)thiazole. Reaction R04448. No gene is listed for this step.
Step 2: New starting compound: 4-Amino-5-hydroxymethyl-2-methylpyrimidine <=> 4-Amino-2-methyl-5-(phosphooxymethyl)pyrimidine. ATP + 4-Amino-5-hydroxymethyl-2-methylpyrimidine <=> ADP + 4-Amino-2-methyl-5-(phosphooxymethyl)pyrimidine (R03471, EC 2.7.1.49). Catalysed by hydroxymethylpyrimidine/phosphomethylpyrimidine kinase: thiD.
Step 3: 4-Amino-2-methyl-5-(phosphooxymethyl)pyrimidine <=> 4-Amino-5-hydroxymethyl-2-methylpyrimidine diphosphate. Reaction R04509 (thiD), as in step 7 of module M00895.
Step 4: 4-Amino-5-hydroxymethyl-2-methylpyrimidine diphosphate + 4-Methyl-5-(2-phosphooxyethyl)thiazole <=> Thiamin monophosphate. 4-Amino-5-hydroxymethyl-2-methylpyrimidine diphosphate + 4-Methyl-5-(2-phosphooxyethyl)thiazole <=> Diphosphate + Thiamin monophosphate (R03223, EC 2.5.1.3). Catalysed by thiamine-phosphate pyrophosphorylase: LPA45_00975.

## C10-C20 isoprenoid biosynthesis, bacteria (module M00364, partly present)
Step 1: Dimethylallyl diphosphate + Isopentenyl diphosphate <=> Geranyl diphosphate. Dimethylallyl diphosphate + Isopentenyl diphosphate <=> Diphosphate + Geranyl diphosphate (R01658, EC 2.5.1.1). Catalysed by farnesyl diphosphate synthase: LPA45_12585.
Step 2: Geranyl diphosphate + Isopentenyl diphosphate <=> trans,trans-Farnesyl diphosphate. Geranyl diphosphate + Isopentenyl diphosphate <=> Diphosphate + trans,trans-Farnesyl diphosphate (R02003, EC 2.5.1.10). Catalysed by farnesyl diphosphate synthase: LPA45_12585.
Step 3: trans,trans-Farnesyl diphosphate + Isopentenyl diphosphate <=> Geranylgeranyl diphosphate. Reaction R02061. No gene is listed for this step.

## Methionine degradation (module M00035, partly present)
Step 1: L-Methionine <=> S-Adenosyl-L-methionine. Orthophosphate + Diphosphate + S-Adenosyl-L-methionine <=> ATP + L-Methionine + H2O (R00177, EC 2.5.1.6). Catalysed by S-adenosylmethionine synthetase: metK (LPA45_00935), LPA45_32140.
Step 2: S-Adenosyl-L-methionine <=> S-Adenosyl-L-homocysteine. Reaction R04858. No gene is listed for this step.
Step 3: S-Adenosyl-L-homocysteine <=> L-Homocysteine. S-Adenosyl-L-homocysteine + H2O <=> Adenosine + L-Homocysteine (R00192, EC 3.13.2.1). Catalysed by adenosylhomocysteinase: ahcY (LPA45_00995).
Step 4: L-Serine + L-Homocysteine <=> L-Cystathionine. Reaction R01290. No gene is listed for this step.

## Glycogen degradation, glycogen => glucose-6P (module M00855, partly present)
Step 1: Starch <=> D-Glucose 1-phosphate. Starch + Orthophosphate <=> Amylose + D-Glucose 1-phosphate (R02111, EC 2.4.1.1). Catalysed by glycogen phosphorylase: LPA45_18155; 4-alpha-glucanotransferase: malQ (LPA45_18160).
Step 2: D-Glucose 1-phosphate <=> D-Glucose 6-phosphate (R08639, EC 5.4.2.2). Catalysed by phosphomannomutase / phosphoglucomutase: LPA45_13305.

## GDP-DDmanHep biosynthesis, sedoheptulose-7P => GDP-DDmanHep (module M01028, partly present)
Step 1: Sedoheptulose 7-phosphate <=> D-glycero-alpha-D-manno-Heptose 7-phosphate (R09769, EC 5.3.1.28). Catalysed by D-sedoheptulose 7-phosphate isomerase: LPA45_16925.
Step 2: D-glycero-alpha-D-manno-Heptose 7-phosphate <=> D-glycero-alpha-D-manno-Heptose 1,7-bisphosphate. Reaction R09770. No gene is listed for this step.
Step 3: D-glycero-alpha-D-manno-Heptose 1,7-bisphosphate <=> D-glycero-alpha-D-manno-Heptose 1-phosphate. D-glycero-alpha-D-manno-Heptose 1,7-bisphosphate + H2O <=> D-glycero-alpha-D-manno-Heptose 1-phosphate + Orthophosphate (R09771, EC 3.1.3.83). Catalysed by D-glycero-D-manno-heptose 1,7-bisphosphate phosphatase: gmhB.
Step 4: D-glycero-alpha-D-manno-Heptose 1-phosphate <=> GDP-D-glycero-alpha-D-manno-heptose. Reaction R09772. No gene is listed for this step.

## Dimethylsulfoniopropionate (DMSP) degradation, demethylation pathway, DMSP => methanethiol (module M00990, partly present)
Step 1: S,S-Dimethyl-beta-propiothetin <=> 3-(Methylthio)propanoate. Reaction R10333. No gene is listed for this step.
Step 2: 3-(Methylthio)propanoate <=> 3-(Methylthio)propanoyl-CoA. ATP + 3-(Methylthio)propanoate + CoA <=> AMP + Diphosphate + 3-(Methylthio)propanoyl-CoA (R10820, EC 6.2.1.44). Catalysed by 3-(methylthio)propionyl---CoA ligase: LPA45_06805, LPA45_21135, LPA45_32615, LPA45_32975.
Step 3: 3-(Methylthio)propanoyl-CoA <=> 3-(Methylthio)acryloyl-CoA. 3-(Methylthio)propanoyl-CoA + Acceptor <=> 3-(Methylthio)acryloyl-CoA + Reduced acceptor (R11130, EC 1.3.99.41). Catalysed by 3-(methylsulfanyl)propanoyl-CoA dehydrogenase: LPA45_02160, LPA45_20520.
Step 4: 3-(Methylthio)acryloyl-CoA <=> Methanethiol + Acetaldehyde. Reaction R10936. No gene is listed for this step.

## Further reactions
- (25R)-3alpha,7alpha,12alpha-Trihydroxy-5beta-cholestan-26-oyl-CoA <=> (25S)-3alpha,7alpha,12alpha-Trihydroxy-5beta-cholestan-26-oyl-CoA (R08734, EC 5.1.99.4). Catalysed by alpha-methylacyl-CoA racemase: LPA45_02530, LPA45_05785, LPA45_18985.
- (25R)-3alpha,7alpha-Dihydroxy-5beta-cholestanoyl-CoA <=> (25S)-3alpha,7alpha-Dihydroxy-5beta-cholestanoyl-CoA (R08739, EC 5.1.99.4). Catalysed by alpha-methylacyl-CoA racemase: LPA45_02530, LPA45_05785, LPA45_18985.
